AGORA2 Streptococcus agalactiae MRI Z1 035: Geraniol degradation
Organism: Streptococcus agalactiae MRI Z1 035
3 reactions and 5 genes.

- Water + Nicotinamide adenine dinucleotide + trans-Citral ⇌ Geranic acid + 2 proton + Nicotinamide adenine dinucleotide - reduced in the cytosol. geranial:NAD+ oxidoreductase, encoded by WP_000542446.1 or SAG0144_RS121485.
- 3-Hydroxy-5-methylhex-4-enoyl-CoA + Nicotinamide adenine dinucleotide ⇌ 5-Methyl-3-oxo-4-hexenoyl-CoA + proton + Nicotinamide adenine dinucleotide - reduced in the cytosol. 3-hydroxy-5-methylhex-4-enoyl-CoA:NAD+ oxidoreductase, encoded by SAG0144_RS121165.
- 3-Hydroxy-3-(4-methylpent-3-en-1-yl)glutaryl-CoA ⇌ 7-Methyl-3-oxo-6-octenoyl-CoA + Acetate in the cytosol. 3-hydroxy-3-(4-methylpent-3-en-1-yl)glutaryl-CoA acetate-lyase, encoded by WP_000654093.1 or SAG0144_RS116035.

Genes: WP_000542446.1, SAG0144_RS121485, SAG0144_RS121165, WP_000654093.1, SAG0144_RS116035